Microbial metabolism in diverse environments - Symmachiella dynata (part 2 of 2)
KEGG pathway sdyn01120
Organism: Symmachiella dynata (Prokaryotes > Bacteria > Planctomycetota > Symmachiella)
Genes are placed on KEGG's reference pathway by orthology. The organism may not use every step.

[Further reactions]
- L-Glutamate <=> L-Glutamine. 2 L-Glutamate + NADP+ <=> L-Glutamine + 2-Oxoglutarate + NADPH + H+ (R00114, EC 1.4.1.13). Catalysed by glutamate synthase (NADPH) large chain: gltB_1; glutamate synthase (NADPH) small chain: gltB_2.
- L-Glutamate <=> 2-Oxoglutarate. L-Glutamate + NAD+ + H2O <=> 2-Oxoglutarate + Ammonia + NADH + H+ (R00243, EC 1.4.1.3). Catalysed by glutamate dehydrogenase (NAD(P)+): gdhA.
- 2-Oxoglutarate <=> Succinyl-CoA. 2-Oxoglutarate + CoA + NAD+ <=> Succinyl-CoA + CO2 + NADH + H+ (R08549, EC 1.2.1.105). Catalysed by 2-oxoglutarate dehydrogenase E1 component: sucA (Mal52_55760); dihydrolipoyl dehydrogenase: lpd, lpdA; 2-oxoglutarate dehydrogenase E2 component (dihydrolipoamide succinyltransferase): sucB (Mal52_17290).
- L-Glutamate <=> 4-Aminobutanoate. L-Glutamate <=> 4-Aminobutanoate + CO2 (R00261, EC 4.1.1.15). Catalysed by glutamate decarboxylase: gadB_1 (Mal52_57610), gadB_2 (Mal52_57800).
- 4-Aminobutanoate <=> Succinate semialdehyde. 4-Aminobutanoate + 2-Oxoglutarate <=> Succinate semialdehyde + L-Glutamate (R01648, EC 2.6.1.19). Catalysed by 4-aminobutyrate aminotransferase / (S)-3-amino-2-methylpropionate transaminase / 5-aminovalerate transaminase: puuE.
- L-Glutamyl-tRNA(Glu) <=> (S)-4-Amino-5-oxopentanoate. L-Glutamyl-tRNA(Glu) + NADPH + H+ <=> (S)-4-Amino-5-oxopentanoate + tRNA(Glu) + NADP+ (R04109, EC 1.2.1.70). Catalysed by glutamyl-tRNA reductase: hemA (Mal52_53240).
- (S)-4-Amino-5-oxopentanoate <=> 5-Aminolevulinate. 5-Aminolevulinate <=> (S)-4-Amino-5-oxopentanoate (R02272, EC 5.4.3.8). Catalysed by glutamate-1-semialdehyde 2,1-aminomutase: hemL_1 (Mal52_02830), hemL_2 (Mal52_11990), hemL_3 (Mal52_41900), kat (Mal52_44420), hemL_4 (Mal52_56260).
- 5-Aminolevulinate <=> Porphobilinogen. 2 5-Aminolevulinate <=> Porphobilinogen + 2 H2O (R00036, EC 4.2.1.24). Catalysed by porphobilinogen synthase: hemB (Mal52_39780).
- Porphobilinogen <=> Hydroxymethylbilane. 4 Porphobilinogen + H2O <=> Hydroxymethylbilane + 4 Ammonia (R00084, EC 2.5.1.61). Catalysed by hydroxymethylbilane synthase: hemC (Mal52_16900).
- Hydroxymethylbilane <=> Uroporphyrinogen III. Hydroxymethylbilane <=> Uroporphyrinogen III + H2O (R03165, EC 4.2.1.75). Catalysed by uroporphyrinogen III methyltransferase / synthase: nasF (Mal52_49750).
- Uroporphyrinogen III <=> Precorrin 2. 2 S-Adenosyl-L-methionine + Uroporphyrinogen III <=> 2 S-Adenosyl-L-homocysteine + Precorrin 2 (R03194, EC 2.1.1.107). Catalysed by uroporphyrinogen III methyltransferase / synthase: nasF.
- Isocitrate <=> 2-Oxoglutarate. Isocitrate + NAD+ <=> 2-Oxoglutarate + CO2 + NADH + H+ (R00709, EC 1.1.1.41). Catalysed by isocitrate dehydrogenase (NAD+): hicd (Mal52_23260), icd (Mal52_56040).
- 3-Phospho-D-glycerate <=> 3-Phosphonooxypyruvate. 3-Phospho-D-glycerate + NAD+ <=> 3-Phosphonooxypyruvate + NADH + H+ (R01513, EC 1.1.1.95). Catalysed by D-3-phosphoglycerate dehydrogenase / 2-oxoglutarate reductase: serA (Mal52_04300), vanH (Mal52_57520).
- D-Fructose 6-phosphate <=> D-Erythrose 4-phosphate. D-Fructose 6-phosphate + Orthophosphate <=> Acetyl phosphate + D-Erythrose 4-phosphate + H2O (R00761, EC 4.1.2.22). Catalysed by xylulose-5-phosphate/fructose-6-phosphate phosphoketolase: xpkA (Mal52_58810).
- D-Fructose 6-phosphate <=> D-Fructose 1,6-bisphosphate. Diphosphate + D-Fructose 6-phosphate <=> Orthophosphate + D-Fructose 1,6-bisphosphate (R00764, EC 2.7.1.90). Catalysed by ATP-dependent phosphofructokinase / diphosphate-dependent phosphofructokinase: pfkA, pfkA1_1, pfkA1_2.
- D-Ribose 5-phosphate <=> 5-Phospho-alpha-D-ribose 1-diphosphate. ATP + D-Ribose 5-phosphate <=> AMP + 5-Phospho-alpha-D-ribose 1-diphosphate (R01049, EC 2.7.6.1). Catalysed by ribose-phosphate pyrophosphokinase: prs_1 (Mal52_56370), prs_2 (Mal52_62050).
- Glutaconyl-1-CoA <=> Crotonoyl-CoA. Glutaconyl-1-CoA <=> Crotonoyl-CoA + CO2 (R03028, EC 1.3.8.6, 7.2.4.5). Catalysed by carboxybiotin decarboxylase: gcdB (Mal52_29590); glutaconyl-CoA/methylmalonyl-CoA decarboxylase subunit delta: Mal52_29580.
- L-Serine <=> O-Acetyl-L-serine. L-Serine + Acetyl-CoA <=> O-Acetyl-L-serine + CoA (R00586, EC 2.3.1.30). Catalysed by serine O-acetyltransferase: cysE_1 (Mal52_12390), cysE_2 (Mal52_12470), cysE_3 (Mal52_27040), cysE_4 (Mal52_38260).
- Hydrogen sulfide + O-Acetyl-L-serine <=> Acetate + L-Cysteine. O-Acetyl-L-serine + Hydrogen sulfide <=> L-Cysteine + Acetate (R00897, EC 2.5.1.47). Catalysed by cysteine synthase: cysK (Mal52_02470).
- L-Serine <=> 5,10-Methylenetetrahydromethanopterin. L-Serine + 5,6,7,8-Tetrahydromethanopterin <=> 5,10-Methylenetetrahydromethanopterin + Glycine + H2O (R09099, EC 2.1.2.1). Catalysed by glycine hydroxymethyltransferase: glyA.
- 5,10-Methylenetetrahydromethanopterin <=> 5,10-Methenyltetrahydromethanopterin. 5,10-Methylenetetrahydromethanopterin + NADP+ <=> 5,10-Methenyltetrahydromethanopterin + NADPH (R08059, EC 1.5.1.-). Catalysed by methylenetetrahydrofolate/methylenetetrahydromethanopterin dehydrogenase (NADP+): mtdA.
- 2-Phospho-D-glycerate <=> 3-Phospho-D-glycerate (R01518, EC 5.4.2.11). Catalysed by 2,3-bisphosphoglycerate-dependent phosphoglycerate mutase: gpmA (Mal52_45580).
- alpha-D-Glucose 6-phosphate <=> beta-D-Fructose 6-phosphate (R02740, EC 5.3.1.9). Catalysed by glucose-6-phosphate isomerase: pgi.
- 4-Hydroxybenzoate <=> Phenol. 4-Hydroxybenzoate <=> Phenol + CO2 (R01238, EC 4.1.1.61). Catalysed by flavin prenyltransferase: Mal52_47510.
- 3,4-Dihydroxybenzoate <=> 3-Carboxy-cis,cis-muconate. 3,4-Dihydroxybenzoate + Oxygen <=> 3-Carboxy-cis,cis-muconate (R01631, EC 1.13.11.3). Catalysed by protocatechuate 3,4-dioxygenase, beta subunit: pcaH (Mal52_23830).
- Formate <=> CO2. Formate + NAD+ <=> H+ + CO2 + NADH (R00519, EC 1.17.1.9). Catalysed by formate dehydrogenase major subunit: Mal52_43520; formate dehydrogenase beta subunit: nqo1 (Mal52_43510).
- Formylmethanofuran <=> Formate. Formylmethanofuran + H2O <=> Formate + Methanofuran (R08060, EC 1.2.7.12). Catalysed by formylmethanofuran dehydrogenase subunit A: fhcA; formylmethanofuran dehydrogenase subunit C: fhcC; formylmethanofuran dehydrogenase subunit D: Mal52_21310.
- (2R,3S)-2,3-Dimethylmalate <=> Pyruvate. (2R,3S)-2,3-Dimethylmalate <=> Propanoate + Pyruvate (R01355, EC 4.1.3.32). Catalysed by 2,3-dimethylmalate lyase: dml (Mal52_03470).
- Formaldehyde <=> 5,10-Methylenetetrahydromethanopterin. 5,6,7,8-Tetrahydromethanopterin + Formaldehyde <=> 5,10-Methylenetetrahydromethanopterin + H2O (R08058, EC 4.2.1.147). Catalysed by 5,6,7,8-tetrahydromethanopterin hydro-lyase: fae_1 (Mal52_22840), fae_2 (Mal52_35040).
- L-Aspartate 4-semialdehyde <=> (2S,4S)-4-Hydroxy-2,3,4,5-tetrahydrodipicolinate. L-Aspartate 4-semialdehyde + Pyruvate <=> (2S,4S)-4-Hydroxy-2,3,4,5-tetrahydrodipicolinate + H2O (R10147, EC 4.3.3.7). Catalysed by 4-hydroxy-tetrahydrodipicolinate synthase: Mal52_41720, dapA_2 (Mal52_59800).
- L-2,4-Diaminobutanoate <=> 1,3-Diaminopropane. L-2,4-Diaminobutanoate <=> 1,3-Diaminopropane + CO2 (R07650, EC 4.1.1.86). Catalysed by L-2,4-diaminobutyrate decarboxylase: ddc (Mal52_04210).
- 3-Hydroxypimeloyl-CoA <=> 3-Oxopimeloyl-CoA. 3-Hydroxypimeloyl-CoA + NAD+ <=> 3-Oxopimeloyl-CoA + NADH + H+ (R05305, EC 1.1.1.35). Catalysed by 3-hydroxyacyl-CoA dehydrogenase / enoyl-CoA hydratase / 3-hydroxybutyryl-CoA epimerase: fadJ; 3-hydroxyacyl-CoA dehydrogenase / enoyl-CoA hydratase / 3-hydroxybutyryl-CoA epimerase / enoyl-CoA isomerase: fadB_1, fadB_2.
- 3-Oxopimeloyl-CoA <=> Glutaryl-CoA. 3-Oxopimeloyl-CoA + CoA <=> Glutaryl-CoA + Acetyl-CoA (R05586, EC 2.3.1.16). Catalysed by acetyl-CoA acyltransferase: fadA, fadI.
- Xanthine <=> Urate. Xanthine + NAD+ + H2O <=> Urate + NADH + H+ (R02103, EC 1.17.1.4). Catalysed by xanthine dehydrogenase YagR molybdenum-binding subunit: xdhA (Mal52_18920); xanthine dehydrogenase YagS FAD-binding subunit: cutM (Mal52_18910); xanthine dehydrogenase YagT iron-sulfur-binding subunit: cutS (Mal52_18930).
- Ammonia <=> L-Glutamine. ATP + L-Glutamate + Ammonia <=> ADP + Orthophosphate + L-Glutamine (R00253, EC 6.3.1.2). Catalysed by glutamine synthetase: glnA_1 (Mal52_01970), glnA_2 (Mal52_15610), glnA_3 (Mal52_45460), glnA_4 (Mal52_48490).
- Acrylic acid <=> Propenoyl-CoA. Acetyl-CoA + Acrylic acid <=> Acetate + Propenoyl-CoA (R05509, EC 2.8.3.12). Catalysed by glutaconate CoA-transferase, subunit A: gctA (Mal52_35370); glutaconate CoA-transferase, subunit B: catJ (Mal52_34180).
- Acrylic acid <=> Acrylamide. Acrylic acid + Ammonia <=> Acrylamide + H2O (R05551, EC 3.5.1.4). Catalysed by amidase: gatA_1 (Mal52_02430).
- 3'-Phosphoadenylyl sulfate <=> Adenylyl sulfate. 3'-Phosphoadenylyl sulfate + H2O <=> Adenylyl sulfate + Orthophosphate (R00508, EC 3.1.3.7). Catalysed by 3'(2'), 5'-bisphosphate nucleotidase: suhB_1 (Mal52_11330), Mal52_26170.
- O-Succinyl-L-homoserine + Hydrogen sulfide <=> L-Homocysteine + Succinate (R01288, EC 2.5.1.48). Catalysed by cystathionine gamma-synthase: metB_2 (Mal52_48190).
- Hydrogen sulfide <=> Polysulfide. n Hydrogen sulfide + n Quinone <=> Polysulfide + n Hydroquinone (R10152, EC 1.8.5.4). Catalysed by sulfide:quinone oxidoreductase: fccB (Mal52_12200).
- Thiosulfate <=> Sulfite. Thiosulfate + Cyanide ion <=> Sulfite + Thiocyanate (R01931, EC 2.8.1.1). Catalysed by thiosulfate/3-mercaptopyruvate sulfurtransferase: cysA1 (Mal52_41920).
- UDP-glucose <=> UDP-glucuronate. UDP-glucose + H2O + 2 NAD+ <=> UDP-glucuronate + 2 NADH + 2 H+ (R00286, EC 1.1.1.22). Catalysed by UDPglucose 6-dehydrogenase: tuaD (Mal52_51690).
- O-Phospho-L-serine <=> L-Serine. O-Phospho-L-serine + H2O <=> L-Serine + Orthophosphate (R00582, EC 3.1.3.3). Catalysed by phosphoserine phosphatase: pspA_1 (Mal52_22070).
- Ethanol <=> Acetaldehyde. Ethanol + NAD+ <=> Acetaldehyde + NADH + H+ (R00754, EC 1.1.1.1). Catalysed by alcohol dehydrogenase, propanol-preferring: Mal52_04860.
- D-Fructose 1-phosphate <=> Glycerone phosphate. D-Fructose 1-phosphate <=> Glycerone phosphate + D-Glyceraldehyde (R02568, EC 4.1.2.13). Catalysed by fructose-bisphosphate aldolase, class II: fba.
- D-Glucose 1-phosphate <=> alpha-D-Glucose. D-Glucose 1-phosphate + H2O <=> alpha-D-Glucose + Orthophosphate (R00947, EC 3.1.3.10). Catalysed by glucose-1-phosphatase: yihX (Mal52_19660).
- alpha-D-Glucose <=> beta-D-Glucose (R01602, EC 5.1.3.3). Catalysed by aldose 1-epimerase: galM_2 (Mal52_59550).
- beta-D-Glucose <=> D-Glucono-1,5-lactone. beta-D-Glucose + NAD+ <=> D-Glucono-1,5-lactone + NADH + H+ (R01520, EC 1.1.1.47). Catalysed by glucose 1-dehydrogenase: ycdF_2 (Mal52_20370), gdhI (Mal52_47450), ycdF_4 (Mal52_56110).
- D-Glucono-1,5-lactone <=> D-Gluconic acid. D-Glucono-1,5-lactone + H2O <=> D-Gluconic acid (R01519, EC 3.1.1.17). Catalysed by gluconolactonase: gnl_1 (Mal52_19640), gnl_2 (Mal52_24720), gnl_3 (Mal52_32710), gnl_4 (Mal52_40440), gnl_5 (Mal52_41980), gnl_6 (Mal52_51760).
- beta-D-Glucose <=> D-Glucono-1,5-lactone. beta-D-Glucose + NADP+ <=> D-Glucono-1,5-lactone + NADPH + H+ (R01521, EC 1.1.1.47). Catalysed by glucose 1-dehydrogenase: ycdF_2, gdhI, ycdF_4.
- beta-D-Glucose <=> beta-D-Glucose 6-phosphate. ATP + beta-D-Glucose <=> ADP + beta-D-Glucose 6-phosphate (R01600, EC 2.7.1.2). Catalysed by glucokinase: glcK_1 (Mal52_37960), glcK_2 (Mal52_38330), glcK_3 (Mal52_61870).
- alpha-D-Glucose <=> alpha-D-Glucose 6-phosphate. ATP + alpha-D-Glucose <=> ADP + alpha-D-Glucose 6-phosphate (R01786, EC 2.7.1.2). Catalysed by glucokinase: glcK_1, glcK_2, glcK_3.
- D-Glucose 1-phosphate <=> alpha-D-Glucose 6-phosphate (R00959, EC 5.4.2.2). Catalysed by phosphoglucomutase: pgcA (Mal52_11670).
- Butanoyl-CoA <=> Crotonoyl-CoA. Butanoyl-CoA + FAD <=> FADH2 + Crotonoyl-CoA (R01175, EC 1.3.8.1). Catalysed by butyryl-CoA dehydrogenase: mmgC_2 (Mal52_49500).
- myo-Inositol <=> 2,4,6/3,5-Pentahydroxycyclohexanone. myo-Inositol + NAD+ <=> 2,4,6/3,5-Pentahydroxycyclohexanone + NADH + H+ (R01183, EC 1.1.1.18). Catalysed by myo-inositol 2-dehydrogenase / D-chiro-inositol 1-dehydrogenase: iolG_11 (Mal52_61850).
- Benzoyl phosphate <=> Benzoate. Benzoyl phosphate + H2O <=> Benzoate + Orthophosphate (R01421, EC 3.6.1.7). Catalysed by acylphosphatase: yccX (Mal52_10040).
- O-Phospho-L-homoserine <=> L-Threonine. O-Phospho-L-homoserine + H2O <=> L-Threonine + Orthophosphate (R01466, EC 4.2.3.1). Catalysed by threonine synthase: thrC_1 (Mal52_02410), thrC_2 (Mal52_02420).
- L-Threonine <=> Glycine. L-Threonine <=> Glycine + Acetaldehyde (R00751, EC 4.1.2.48). Catalysed by threonine aldolase: ltaA (Mal52_28450).
- L-Homoserine <=> L-Aspartate 4-semialdehyde. L-Homoserine + NAD+ <=> L-Aspartate 4-semialdehyde + NADH + H+ (R01773, EC 1.1.1.3). Catalysed by homoserine dehydrogenase: hom (Mal52_06680).
- L-Homoserine <=> L-Aspartate 4-semialdehyde. L-Homoserine + NADP+ <=> L-Aspartate 4-semialdehyde + NADPH + H+ (R01775, EC 1.1.1.3). Catalysed by homoserine dehydrogenase: hom.
- L-Homoserine <=> O-Succinyl-L-homoserine. Succinyl-CoA + L-Homoserine <=> CoA + O-Succinyl-L-homoserine (R01777, EC 2.3.1.46). Catalysed by homoserine O-acetyltransferase/O-succinyltransferase: metX (Mal52_23050).
- L-Rhamnulose <=> L-Rhamnulose 1-phosphate. ATP + L-Rhamnulose <=> ADP + L-Rhamnulose 1-phosphate (R03014, EC 2.7.1.5). Catalysed by rhamnulokinase: rhaB (Mal52_20380).
- (S)-Lactate <=> Pyruvate. (S)-Lactate + NAD+ <=> Pyruvate + NADH + H+ (R00703, EC 1.1.1.27). Catalysed by L-lactate dehydrogenase: ldh_1 (Mal52_01500), ldh_2 (Mal52_23920).
- L-Rhamnonate <=> 2-Dehydro-3-deoxy-L-rhamnonate. L-Rhamnonate <=> 2-Dehydro-3-deoxy-L-rhamnonate + H2O (R03774, EC 4.2.1.90). Catalysed by L-rhamnonate dehydratase: rhmD_3 (Mal52_60710).
- 2-Dehydro-3-deoxy-L-rhamnonate <=> (S)-Lactaldehyde. 2-Dehydro-3-deoxy-L-rhamnonate <=> (S)-Lactaldehyde + Pyruvate (R02261, EC 4.1.2.53). Catalysed by 2-dehydro-3-deoxy-L-rhamnonate aldolase: rhmA_1 (Mal52_00510).
- 2-Dehydro-3-deoxy-L-rhamnonate <=> 2,4-Diketo-3-deoxy-L-fuconate. 2-Dehydro-3-deoxy-L-rhamnonate + NAD+ <=> 2,4-Diketo-3-deoxy-L-fuconate + NADH + H+ (R11339, EC 1.1.1.401). Catalysed by 2-dehydro-3-deoxy-L-rhamnonate dehydrogenase (NAD+): fabG_5 (Mal52_25750).
- epsilon-Caprolactone <=> 6-Hydroxyhexanoic acid. epsilon-Caprolactone + H2O <=> 6-Hydroxyhexanoic acid (R03751, EC 3.1.1.17). Catalysed by gluconolactonase: gnl_1, gnl_2, gnl_3, gnl_4, gnl_5, gnl_6.
- N-Succinyl-LL-2,6-diaminoheptanedioate <=> LL-2,6-Diaminoheptanedioate. N-Succinyl-LL-2,6-diaminoheptanedioate + H2O <=> Succinate + LL-2,6-Diaminoheptanedioate (R02734, EC 3.5.1.18). Catalysed by succinyl-diaminopimelate desuccinylase: argE_1 (Mal52_08810), naaA (Mal52_38380).
- LL-2,6-Diaminoheptanedioate <=> meso-2,6-Diaminoheptanedioate (R02735, EC 5.1.1.7). Catalysed by diaminopimelate epimerase: dapF (Mal52_59260).
- meso-2,6-Diaminoheptanedioate <=> L-Lysine. meso-2,6-Diaminoheptanedioate <=> L-Lysine + CO2 (R00451, EC 4.1.1.20). Catalysed by diaminopimelate decarboxylase: lysA_1 (Mal52_17600), lysA_2 (Mal52_41820), lysA_3 (Mal52_46530).
- L-Fuculose 1-phosphate <=> (S)-Lactaldehyde + Glycerone phosphate. L-Fuculose 1-phosphate <=> Glycerone phosphate + (S)-Lactaldehyde (R02262, EC 4.1.2.17). Catalysed by L-fuculose-phosphate aldolase: fucA (Mal52_23930).
- D-Allose 6-phosphate <=> D-Allulose 6-phosphate (R09030, EC 5.3.1.6). Catalysed by ribose 5-phosphate isomerase B: rpiB, ywlF.
- 7-Methyl-3-oxo-6-octenoyl-CoA <=> 5-Methylhex-4-enoyl-CoA + Acetyl-CoA. 7-Methyl-3-oxo-6-octenoyl-CoA + CoA <=> 5-Methylhex-4-enoyl-CoA + Acetyl-CoA (R08091, EC 2.3.1.16). Catalysed by acetyl-CoA acyltransferase: fadA, fadI.
- (2E)-5-Methylhexa-2,4-dienoyl-CoA <=> 3-Hydroxy-5-methylhex-4-enoyl-CoA. (2E)-5-Methylhexa-2,4-dienoyl-CoA + H2O <=> 3-Hydroxy-5-methylhex-4-enoyl-CoA (R08093, EC 4.2.1.17). Catalysed by 3-hydroxyacyl-CoA dehydrogenase / enoyl-CoA hydratase / 3-hydroxybutyryl-CoA epimerase: fadJ; 3-hydroxyacyl-CoA dehydrogenase / enoyl-CoA hydratase / 3-hydroxybutyryl-CoA epimerase / enoyl-CoA isomerase: fadB_1, fadB_2.
- 3-Hydroxy-5-methylhex-4-enoyl-CoA <=> 5-Methyl-3-oxo-4-hexenoyl-CoA. 3-Hydroxy-5-methylhex-4-enoyl-CoA + NAD+ <=> 5-Methyl-3-oxo-4-hexenoyl-CoA + NADH + H+ (R08094, EC 1.1.1.35). Catalysed by 3-hydroxyacyl-CoA dehydrogenase / enoyl-CoA hydratase / 3-hydroxybutyryl-CoA epimerase: fadJ; 3-hydroxyacyl-CoA dehydrogenase / enoyl-CoA hydratase / 3-hydroxybutyryl-CoA epimerase / enoyl-CoA isomerase: fadB_1, fadB_2.
- 5-Methyl-3-oxo-4-hexenoyl-CoA <=> 3-Methylcrotonyl-CoA. 5-Methyl-3-oxo-4-hexenoyl-CoA + CoA <=> 3-Methylcrotonyl-CoA + Acetyl-CoA (R08095, EC 2.3.1.16). Catalysed by acetyl-CoA acyltransferase: fadA, fadI.
- 4-Hydroxyphenylglyoxylate <=> 4-Hydroxybenzaldehyde. 4-Hydroxyphenylglyoxylate <=> 4-Hydroxybenzaldehyde + CO2 (R02672, EC 4.1.1.7). Catalysed by benzoylformate decarboxylase: mdlC_2 (Mal52_44220).
- 2-Aminoethylphosphonate <=> Phosphonoacetaldehyde. 2-Aminoethylphosphonate + Pyruvate <=> Phosphonoacetaldehyde + L-Alanine (R04152, EC 2.6.1.37). Catalysed by 2-aminoethylphosphonate-pyruvate transaminase: phnW (Mal52_16160).
- O-Phospho-L-serine <=> 3-Phosphonooxypyruvate. O-Phospho-L-serine + 2-Oxoglutarate <=> 3-Phosphonooxypyruvate + L-Glutamate (R04173, EC 2.6.1.52). Catalysed by phosphoserine aminotransferase: serC (Mal52_22980).
- 2,3,4,5-Tetrahydrodipicolinate <=> (2S,4S)-4-Hydroxy-2,3,4,5-tetrahydrodipicolinate. 2,3,4,5-Tetrahydrodipicolinate + NAD+ + H2O <=> (2S,4S)-4-Hydroxy-2,3,4,5-tetrahydrodipicolinate + NADH + H+ (R04198, EC 1.17.1.8). Catalysed by 4-hydroxy-tetrahydrodipicolinate reductase: dapB (Mal52_55900).
- 2,3,4,5-Tetrahydrodipicolinate <=> (2S,4S)-4-Hydroxy-2,3,4,5-tetrahydrodipicolinate. 2,3,4,5-Tetrahydrodipicolinate + NADP+ + H2O <=> (2S,4S)-4-Hydroxy-2,3,4,5-tetrahydrodipicolinate + NADPH + H+ (R04199, EC 1.17.1.8). Catalysed by 4-hydroxy-tetrahydrodipicolinate reductase: dapB.
- Protoanemonin <=> cis-Acetylacrylate. Protoanemonin + H2O <=> cis-Acetylacrylate (R05510, EC 3.1.1.45). Catalysed by carboxymethylenebutenolidase: Mal52_58370.
- N-Succinyl-LL-2,6-diaminoheptanedioate <=> N-Succinyl-2-L-amino-6-oxoheptanedioate. N-Succinyl-LL-2,6-diaminoheptanedioate + 2-Oxoglutarate <=> N-Succinyl-2-L-amino-6-oxoheptanedioate + L-Glutamate (R04475, EC 2.6.1.17). Catalysed by acetylornithine/N-succinyldiaminopimelate aminotransferase: argD (Mal52_36600).
- cis-4-Carboxymethylenebut-2-en-4-olide <=> 2-Maleylacetate. cis-4-Carboxymethylenebut-2-en-4-olide + H2O <=> 2-Maleylacetate (R03893, EC 3.1.1.45). Catalysed by carboxymethylenebutenolidase: Mal52_58370.
- Ethanol <=> Acetaldehyde. Ethanol + 2 Ferricytochrome c <=> 2 Ferrocytochrome c + Acetaldehyde + 2 H+ (R05198, EC 1.1.2.8). Catalysed by alcohol dehydrogenase (cytochrome c): bamB_1 (Mal52_04780).
- 2-Chloroethanol <=> Chloroacetaldehyde. 2-Chloroethanol + 2 Ferricytochrome c <=> Chloroacetaldehyde + 2 Ferrocytochrome c + 2 H+ (R05285, EC 1.1.2.8). Catalysed by alcohol dehydrogenase (cytochrome c): bamB_1.
- Chloroacetaldehyde <=> Chloroacetic acid. Chloroacetaldehyde + NAD+ + H2O <=> Chloroacetic acid + NADH + H+ (R05286, EC 1.2.1.3). Catalysed by aldehyde dehydrogenase (NAD+): puuC.
- Chloroacetic acid <=> Glycolate. Chloroacetic acid + H2O <=> Glycolate + Hydrochloric acid (R05287, EC 3.8.1.2). Catalysed by 2-haloacid dehalogenase: Mal52_27550.
- trans-3-Chloro-2-propene-1-ol <=> trans-3-Chloroallyl aldehyde. trans-3-Chloro-2-propene-1-ol + NAD+ <=> trans-3-Chloroallyl aldehyde + NADH + H+ (R05233, EC 1.1.1.1). Catalysed by alcohol dehydrogenase, propanol-preferring: Mal52_04860.
- trans-3-Chloroallyl aldehyde <=> trans-3-Chloroacrylic acid. trans-3-Chloroallyl aldehyde + H2O <=> trans-3-Chloroacrylic acid + 2 H+ (R05237, EC 1.2.1.3). Catalysed by aldehyde dehydrogenase (NAD+): puuC.
- cis-3-Chloro-2-propene-1-ol <=> cis-3-Chloroallyl aldehyde. cis-3-Chloro-2-propene-1-ol + NAD+ <=> cis-3-Chloroallyl aldehyde + NADH + H+ (R05234, EC 1.1.1.1). Catalysed by alcohol dehydrogenase, propanol-preferring: Mal52_04860.
- cis-3-Chloroallyl aldehyde <=> cis-3-Chloroacrylic acid. cis-3-Chloroallyl aldehyde + H2O <=> cis-3-Chloroacrylic acid + 2 H+ (R05238, EC 1.2.1.3). Catalysed by aldehyde dehydrogenase (NAD+): puuC.
- 4-Hydroxyphthalate <=> 3-Hydroxybenzoate. 4-Hydroxyphthalate <=> 3-Hydroxybenzoate + CO2 (R05375, EC 4.1.1.55). Catalysed by 4,5-dihydroxyphthalate decarboxylase: pht5.
- Benzoylacetyl-CoA <=> Benzoyl-CoA. Benzoylacetyl-CoA + CoA <=> Benzoyl-CoA + Acetyl-CoA (R05506, EC 2.3.1.16). Catalysed by acetyl-CoA acyltransferase: fadA, fadI.
- cis-2-Chloro-4-carboxymethylenebut-2-en-1,4-olide <=> 2-Chloromaleylacetate. cis-2-Chloro-4-carboxymethylenebut-2-en-1,4-olide + H2O <=> 2-Chloromaleylacetate (R05511, EC 3.1.1.45). Catalysed by carboxymethylenebutenolidase: Mal52_58370.
- trans-4-Carboxymethylenebut-2-en-4-olide <=> 2-Maleylacetate. trans-4-Carboxymethylenebut-2-en-4-olide + H2O <=> 2-Maleylacetate (R06838, EC 3.1.1.45). Catalysed by carboxymethylenebutenolidase: Mal52_58370.
- D-Mannonate <=> 2-Dehydro-3-deoxy-D-gluconate. D-Mannonate <=> 2-Dehydro-3-deoxy-D-gluconate + H2O (R05606, EC 4.2.1.8). Catalysed by mannonate dehydratase: uxuA (Mal52_26130); mannonate dehydratase: rspA (Mal52_51550).
- 2,5-Dichloro-carboxymethylenebut-2-en-4-olide <=> 2,5-Dichloro-4-oxohex-2-enedioate. 2,5-Dichloro-carboxymethylenebut-2-en-4-olide + H2O <=> 2,5-Dichloro-4-oxohex-2-enedioate (R06835, EC 3.1.1.45). Catalysed by carboxymethylenebutenolidase: Mal52_58370.
- 1-Hydroxymethylnaphthalene <=> 1-Naphthaldehyde. 1-Hydroxymethylnaphthalene + NAD+ <=> 1-Naphthaldehyde + NADH + H+ (R06917, EC 1.1.1.1). Catalysed by alcohol dehydrogenase, propanol-preferring: Mal52_04860.
- (2-Naphthyl)methanol <=> 2-Naphthaldehyde. (2-Naphthyl)methanol + NAD+ <=> 2-Naphthaldehyde + NADH + H+ (R06927, EC 1.1.1.1). Catalysed by alcohol dehydrogenase, propanol-preferring: Mal52_04860.
- 2-Phenylacetamide <=> Phenylacetic acid. 2-Phenylacetamide + H2O <=> Phenylacetic acid + Ammonia (R02540, EC 3.5.1.4). Catalysed by amidase: gatA_1.
- alpha-Oxo-benzeneacetic acid <=> Benzaldehyde. alpha-Oxo-benzeneacetic acid <=> Benzaldehyde + CO2 (R01764, EC 4.1.1.7). Catalysed by benzoylformate decarboxylase: mdlC_2.
- Benzamide <=> Benzoate. Benzamide + H2O <=> Benzoate + Ammonia (R05590, EC 3.5.1.4). Catalysed by amidase: gatA_1.
- 2,4-Diamino-6-nitrotoluene <=> 2,4-Diamino-6-hydroxylaminotoluene (R08034, EC 1.2.7.1). Catalysed by pyruvate ferredoxin oxidoreductase beta subunit: porB.
- 5-Fluoromuconolactone <=> 2-Maleylacetate. 5-Fluoromuconolactone + H2O <=> 2-Maleylacetate + Hydrofluoric acid (R08120, EC 3.1.1.45). Catalysed by carboxymethylenebutenolidase: Mal52_58370.
- 4-Fluoromuconolactone <=> 2-Maleylacetate. 4-Fluoromuconolactone + H2O <=> 2-Maleylacetate + Hydrofluoric acid (R08121, EC 3.1.1.45). Catalysed by carboxymethylenebutenolidase: Mal52_58370.
- 2,3,5-Trichlorodienelactone <=> 2,3,5-Trichloromaleylacetate. 2,3,5-Trichlorodienelactone + H2O <=> 2,3,5-Trichloromaleylacetate (R09136, EC 3.1.1.45). Catalysed by carboxymethylenebutenolidase: Mal52_58370.
- 3-Chloro-2-methyldienelactone <=> 3-Chloro-2-methylmaleylacetate. 3-Chloro-2-methyldienelactone + H2O <=> 3-Chloro-2-methylmaleylacetate (R09220, EC 3.1.1.45). Catalysed by carboxymethylenebutenolidase: Mal52_58370.
- 2-Chloro-5-methyl-cis-dienelactone <=> 2-Chloro-5-methylmaleylacetate. 2-Chloro-5-methyl-cis-dienelactone + H2O <=> 2-Chloro-5-methylmaleylacetate (R09222, EC 3.1.1.45). Catalysed by carboxymethylenebutenolidase: Mal52_58370.
- 1D-chiro-Inositol <=> 1-Keto-D-chiro-inositol. 1D-chiro-Inositol + NAD+ <=> 1-Keto-D-chiro-inositol + NADH + H+ (R09951, EC 1.1.1.369). Catalysed by myo-inositol 2-dehydrogenase / D-chiro-inositol 1-dehydrogenase: iolG_11.
- 1-Keto-D-chiro-inositol <=> 2,4,6/3,5-Pentahydroxycyclohexanone (R09952, EC 5.3.99.11). Catalysed by 2-keto-myo-inositol isomerase: iolI_1 (Mal52_13050), iolI_3 (Mal52_43710).
- D-Glucosaminate-6-phosphate <=> 2-Dehydro-3-deoxy-6-phospho-D-gluconate. D-Glucosaminate-6-phosphate <=> 2-Dehydro-3-deoxy-6-phospho-D-gluconate + Ammonia (R10408, EC 4.3.1.29). Catalysed by D-glucosaminate-6-phosphate ammonia-lyase: Mal52_38630.
- 3,24-Dioxocholest-4-en-26-oyl-CoA <=> 3-Oxochol-4-en-24-oyl-CoA. 3,24-Dioxocholest-4-en-26-oyl-CoA + CoA <=> 3-Oxochol-4-en-24-oyl-CoA + Propanoyl-CoA (R13467, EC 2.3.1.16). Catalysed by acetyl-CoA acyltransferase: fadA, fadI.
- 3,22-Dioxochol-4-en-24-oyl-CoA <=> 3-Oxopregnene-20-carboxyl-CoA. 3,22-Dioxochol-4-en-24-oyl-CoA + CoA <=> 3-Oxopregnene-20-carboxyl-CoA + Acetyl-CoA (R13471, EC 2.3.1.16). Catalysed by acetyl-CoA acyltransferase: fadA, fadI.
- 3-[(3aS,4S,5R,7aS)-5-Hydroxy-7a-methyl-1-oxooctahydro-1H-inden-4-yl]-3-oxopropanoyl-CoA <=> (3aS,4S,5R,7aS)-5-Hydroxy-7a-methyl-1-oxooctahydro-1H-indene-4-carboxyl-CoA + Acetyl-CoA. 3-[(3aS,4S,5R,7aS)-5-Hydroxy-7a-methyl-1-oxooctahydro-1H-inden-4-yl]-3-oxopropanoyl-CoA + CoA <=> (3aS,4S,5R,7aS)-5-Hydroxy-7a-methyl-1-oxooctahydro-1H-indene-4-carboxyl-CoA + Acetyl-CoA (R13479, EC 2.3.1.16). Catalysed by acetyl-CoA acyltransferase: fadA, fadI.
- 9-Carboxy-6-methyl-3,7-dioxononanoyl-CoA <=> 7-Carboxy-4-methyl-5-oxoheptanoyl-CoA. 9-Carboxy-6-methyl-3,7-dioxononanoyl-CoA + CoA <=> 7-Carboxy-4-methyl-5-oxoheptanoyl-CoA + Acetyl-CoA (R13483, EC 2.3.1.16). Catalysed by acetyl-CoA acyltransferase: fadA, fadI.

[Other genes on the map]
- fucU (Mal52_36690): L-fucose mutarotase [K02431; EC 5.1.3.29]
- adhT (Mal52_48560): Alcohol dehydrogenase [K22969; EC 1.1.1.47]

[Modules complete in this genome]
- Ectoine biosynthesis, aspartate => ectoine (M00033)
- Pentose phosphate pathway, non-oxidative phase, fructose-6P => ribose-5P (M00007)
- Assimilatory sulfate reduction, sulfate => H2S (M00176)
- Phosphate acetyltransferase-acetate kinase pathway, acetyl-CoA => acetate (M00579)
- CAM (Crassulacean acid metabolism), dark (M00168)
- Methylcitrate cycle (M00982)
